A KEGG organism pathway
Organism: Streptomyces sp. CNQ-509 (Prokaryotes > Bacteria > Actinomycetota > Streptomyces)
Projected from a reference pathway through KEGG orthologs, so not all of it need apply to this organism.

[Reactions]
* Succinate + Quinone => Fumarate + Hydroquinone. Quinone + Succinate <=> Hydroquinone + Fumarate (R02164, EC 1.3.5.1). Catalysed by succinate dehydrogenase flavoprotein subunit: sdhA (AA958_06235), AA958_22025, sdhA (AA958_23115); succinate dehydrogenase iron-sulfur subunit: AA958_06240, AA958_22030, AA958_23110; succinate dehydrogenase cytochrome b subunit: AA958_06230, AA958_22015; succinate dehydrogenase membrane anchor subunit: AA958_22020.
* Ubiquinone + NADH + H+ => Ubiquinol + NAD+. Ubiquinone + NADH + H+ + 4 H+ <=> Ubiquinol + NAD+ + 4 H+ (R11945, EC 7.1.1.2). Catalysed by NADH-quinone oxidoreductase subunit A: AA958_20580, AA958_20730, AA958_30440; NADH-quinone oxidoreductase subunit B: AA958_20585, AA958_20735; NADH-quinone oxidoreductase subunit C: AA958_20590, AA958_20740; NADH-quinone oxidoreductase subunit D: AA958_18125, AA958_20595; NADH-quinone oxidoreductase subunit E: AA958_20600; NADH-quinone oxidoreductase subunit F: AA958_20605; NADH-quinone oxidoreductase subunit G: AA958_20610; NADH-quinone oxidoreductase subunit H: AA958_20615, AA958_20745, AA958_30450; NADH-quinone oxidoreductase subunit I: AA958_20620, AA958_20750; NADH-quinone oxidoreductase subunit J: AA958_20625, AA958_20755, AA958_30455; NADH-quinone oxidoreductase subunit K: AA958_20630, AA958_20760; NADH-quinone oxidoreductase subunit L: AA958_20635, AA958_20765, AA958_30465; NADH-quinone oxidoreductase subunit M: AA958_20640, AA958_20770, AA958_30470; NADH-quinone oxidoreductase subunit N: AA958_20645, AA958_20775, AA958_30475; NAD(P)H-quinone oxidoreductase subunit 4L: AA958_30460.

[Other genes on the map]
* AA958_04840: cytochrome [K02274; EC 7.1.1.9]
* AA958_05610: cytochrome B561 [K02259; EC 1.17.99.9]
* AA958_05620: protoheme IX farnesyltransferase [K02257; EC 2.5.1.141]
* AA958_06820: ubiquinol-cytochrome c reductase cytochrome b subunit [K03891; EC 7.1.1.8]
* AA958_06825: ubiquinol-cytochrome [K03890; EC 7.1.1.8]
* AA958_06830: cystathionine beta-lyase [K03889; EC 7.1.1.8]
* AA958_06835: cytochrome B561 [K02276; EC 7.1.1.9]
* AA958_06850: cytochrome [K27109; EC 7.1.1.9]
* AA958_06855: cytochrome [K02274; EC 7.1.1.9]
* AA958_06860: cytochrome [K02275; EC 7.1.1.9]
* AA958_07460: hypothetical protein [K08738]
* AA958_11685: NADH dehydrogenase [K03885; EC 1.6.5.9]
* AA958_13550: polyphosphate kinase [K00937; EC 2.7.4.1]
* AA958_13785: inorganic pyrophosphatase [K01507; EC 3.6.1.1]
* AA958_13975: glycosyl hydrolase [K08738]
* AA958_15215: cytochrome [K02274; EC 7.1.1.9]
* AA958_15945: cytochrome BD ubiquinol oxidase subunit I [K00425; EC 7.1.1.7]
* AA958_15950: cytochrome [K00426; EC 7.1.1.7]
* AA958_16845: pyridine nucleotide-disulfide oxidoreductase [K03885; EC 1.6.5.9]
* AA958_20110: NADH dehydrogenase [K03885; EC 1.6.5.9]
* AA958_22795: polyphosphate kinase [K22468; EC 2.7.4.34]
* AA958_24105: oxidoreductase [K03885; EC 1.6.5.9]
* AA958_24845: ATP synthase F0F1 subunit [K02108]
* AA958_24850: ATP synthase subunit [K02110]
* AA958_24855: ATP synthase F0F1 subunit [K02109]
* AA958_24860: ATP synthase F0F1 subunit delta [K02113]
* AA958_24865: ATP synthase F0F1 subunit alpha [K02111; EC 7.1.2.2, 7.2.2.1]
* AA958_24870: ATP synthase F0F1 subunit gamma [K02115]
* AA958_24875: ATP F0F1 synthase subunit beta [K02112; EC 7.1.2.2, 7.2.2.1]
* AA958_24880: ATP synthase subunit epsilon [K02114]
* AA958_32700: NADH dehydrogenase [K03885; EC 1.6.5.9]
* AA958_33580: ubiquinol-cytochrome c reductase cytochrome b subunit [K03891; EC 7.1.1.8]

[Compounds on the reference map, across all species]
H2O; ATP; NAD+; NADH; Oxygen; ADP; Orthophosphate; Diphosphate; Succinate; H+; Fumarate; Triphosphate

This pathway is Oxidative phosphorylation - Streptomyces sp. CNQ-509.
KEGG pathway strc00190
Class: Metabolism > Energy metabolism

[Modules complete in this genome]
* NADH:quinone oxidoreductase, prokaryotes (M00144)
* Succinate dehydrogenase, prokaryotes (M00149)
* Cytochrome bc1 complex respiratory unit (M00151)
* Cytochrome c oxidase, prokaryotes (M00155)
* F-type ATPase, prokaryotes and chloroplasts (M00157)
